Naphthalene degradation in Mycobacterium sp. MOTT36Y
Subsystem of Path2Models BMID000000142754, a genome-scale metabolic model of Mycobacterium sp. MOTT36Y. It holds 2 reactions and 5 genes.
The model assigns no subsystems; reactions are grouped by the KEGG pathway of their KEGG reaction, so a group may be only a fragment of its pathway. Arrows are two-way because the pipeline did not curate directions.

- H(+) + NADH(2-) + 1-naphthaldehyde <-> (1-naphthyl)methanol + NAD(+) in the intracellular. 1-hydroxymethylnaphthalene:NAD+ oxidoreductase (EC 1.1.1.1), encoded by W7S_02935 or W7S_08540 or W7S_08770 or W7S_13045 or W7S_25250.
- H(+) + NADH(2-) + 2-naphthaldehyde <-> (2-naphthyl)methanol + NAD(+) in the intracellular. (2-naphthyl)methanol:NAD+ oxidoreductase (EC 1.1.1.1, 1.1.1.90), encoded by W7S_02935 or W7S_08540 or W7S_08770 or W7S_13045 or W7S_25250.